Cardiolipin Biosynthesis CL(a-13:0/i-16:0/a-15:0/i-18:0)[rac] (SMP0567618)

Organism: Bos taurus
Category: Metabolite Pathway / Metabolic
Propagated by homology from SMP0439524

Description:
Cardiolipin (CL) is an important component of the inner mitochondrial membrane where it constitutes about 20% of the total lipid composition. It is essential for the optimal function of numerous enzymes that are involved in mitochondrial energy metabolism (Wikipedia). Cardiolipin biosynthesis occurs mainly in the mitochondria, but there also exists an alternative synthesis route for CDP-diacylglycerol that takes place in the endoplasmic reticulum. This second route may supplement this pathway. All membrane-localized enzymes are coloured dark green in the image. First, dihydroxyacetone phosphate (or glycerone phosphate) from glycolysis is used by the cytosolic enzyme glycerol-3-phosphate dehydrogenase [NAD(+)] to synthesize sn-glycerol 3-phosphate. Second, the mitochondrial outer membrane enzyme glycerol-3-phosphate acyltransferase esterifies an acyl-group to the sn-1 position of sn-glycerol 3-phosphate to form 1-acyl-sn-glycerol 3-phosphate (lysophosphatidic acid or LPA). Third, the enzyme 1-acyl-sn-glycerol-3-phosphate acyltransferase converts LPA into phosphatidic acid (PA or 1,2-diacyl-sn-glycerol 3-phosphate) by esterifying an acyl-group to the sn-2 position of the glycerol backbone. PA is then transferred to the inner mitochondrial membrane to continue cardiolipin synthesis. Fourth, magnesium-dependent phosphatidate cytidylyltransferase catalyzes the conversion of PA into CDP-diacylglycerol. Fifth, CDP-diacylglycerol--glycerol-3-phosphate 3-phosphatidyltransferase synthesizes phosphatidylglycerophosphate (PGP). Sixth, phosphatidylglycerophosphatase and protein-tyrosine phosphatase dephosphorylates PGP to form phosphatidylglycerol (PG). Last, cardiolipin synthase catalyzes the synthesis of cardiolipin by transferring a phosphatidyl group from a second CDP-diacylglycerol to PG. It requires a divalent metal cation cofactor.

Reactions among these elements:
1. Dihydroxyacetone phosphate + NADH => Glycerol 3-phosphate + NAD; catalysed by Glycerol-3-phosphate dehydrogenase [NAD(+)], cytoplasmic (GPD1)
2. Anteisotridecanoyl-CoA + Glycerol 3-phosphate => Coenzyme A + LysoPA(a-13:0/0:0); catalysed by Glycerol-3-phosphate acyltransferase
3. LysoPA(a-13:0/0:0) + Isohexadecanoyl-CoA => PA(a-13:0/i-16:0) + Coenzyme A; catalysed by 1-Acyl-sn-glycerol-3-phosphate acyltransferase epsilon
4. Cytidine triphosphate + PA(a-13:0/i-16:0) => Pyrophosphate + CDP-DG(a-13:0/i-16:0); catalysed by Phosphatidate cytidylyltransferase 2
5. CDP-DG(a-13:0/i-16:0) + Glycerol 3-phosphate => PGP(a-13:0/i-16:0) + Cytidine monophosphate; catalysed by CDP-diacylglycerol--glycerol-3-phosphate 3-phosphatidyltransferase, mitochondrial

Proteins:
Glycerol-3-phosphate dehydrogenase [NAD(+)], cytoplasmic (GPD1, Q5EA88); Glycerol-3-phosphate dehydrogenase [NAD(+)], cytoplasmic (GPD1, Q2HJE6); Phosphatidate cytidylyltransferase 2 (CDS2, A0JNC1); CDP-diacylglycerol--glycerol-3-phosphate 3-phosphatidyltransferase, mitochondrial (PGS1, Q2KJ28); Glycerol-3-phosphate acyltransferase; 1-Acyl-sn-glycerol-3-phosphate acyltransferase epsilon; Phosphatidylglycerophosphatase and protein-tyrosine phosphatase 1; Cardiolipin synthase

Genes in the diagram:
GPAM, AGPAT4, PTPMT1, CRLS1

Metabolites:
Anteisotridecanoyl-CoA; CDP-DG(a-13:0/i-16:0); CDP-DG(a-15:0/i-18:0); Coenzyme A; Cytidine monophosphate; Cytidine triphosphate; Dihydroxyacetone phosphate; Glycerol 3-phosphate; Hydrogen Ion; Isohexadecanoyl-CoA; LysoPA(a-13:0/0:0); NAD; NADH; PA(a-13:0/i-16:0); PG(16:0/16:0); PGP(a-13:0/i-16:0); Phosphate; Pyrophosphate; Water

References:
PMID 16305752, PMID 16276094, PMID 19393038